# Metabolic pathways - Peptoniphilus sp. GNH (part 1 of 3)
KEGG pathway amei01100
Organism: Peptoniphilus sp. GNH (Prokaryotes > Bacteria > other Bacillota > Peptoniphilus)
Projected from a reference pathway through KEGG orthologs, so not all of it need apply to this organism.
Class: Pathway map

UDP-MurNAc biosynthesis, Fru-6P => UDP-MurNAc (module M00995, complete in this genome):
(1) D-Fructose 6-phosphate <=> D-Glucosamine 6-phosphate. L-Glutamine + D-Fructose 6-phosphate <=> L-Glutamate + D-Glucosamine 6-phosphate (R00768, EC 2.6.1.16). Catalysed by glutamine---fructose-6-phosphate transaminase (isomerizing): glmS (LV469_01585).
(2) D-Glucosamine 6-phosphate <=> alpha-D-Glucosamine 1-phosphate. alpha-D-Glucosamine 1-phosphate <=> D-Glucosamine 6-phosphate (R02060, EC 5.4.2.10). Catalysed by phosphoglucosamine mutase: glmM (LV469_07085).
(3) alpha-D-Glucosamine 1-phosphate <=> N-Acetyl-alpha-D-glucosamine 1-phosphate. Acetyl-CoA + alpha-D-Glucosamine 1-phosphate <=> CoA + N-Acetyl-alpha-D-glucosamine 1-phosphate (R05332, EC 2.3.1.157). Catalysed by bifunctional UDP-N-acetylglucosamine pyrophosphorylase / glucosamine-1-phosphate N-acetyltransferase: glmU (LV469_00695).
(4) N-Acetyl-alpha-D-glucosamine 1-phosphate <=> UDP-N-acetyl-alpha-D-glucosamine. UTP + N-Acetyl-alpha-D-glucosamine 1-phosphate <=> Diphosphate + UDP-N-acetyl-alpha-D-glucosamine (R00416, EC 2.7.7.23). Catalysed by bifunctional UDP-N-acetylglucosamine pyrophosphorylase / glucosamine-1-phosphate N-acetyltransferase: glmU.
(5) UDP-N-acetyl-alpha-D-glucosamine <=> UDP-N-acetyl-3-(1-carboxyvinyl)-D-glucosamine. Phosphoenolpyruvate + UDP-N-acetyl-alpha-D-glucosamine <=> UDP-N-acetyl-3-(1-carboxyvinyl)-D-glucosamine + Orthophosphate (R00660, EC 2.5.1.7). Catalysed by UDP-N-acetylglucosamine 1-carboxyvinyltransferase: murA (LV469_07355).
(6) UDP-N-acetyl-3-(1-carboxyvinyl)-D-glucosamine <=> UDP-N-acetylmuramate. UDP-N-acetylmuramate + NAD+ <=> UDP-N-acetyl-3-(1-carboxyvinyl)-D-glucosamine + NADH + H+ (R03191, EC 1.3.1.98). Catalysed by UDP-N-acetylmuramate dehydrogenase: murB (LV469_08010). Alternatively: UDP-N-acetylmuramate + NADP+ <=> UDP-N-acetyl-3-(1-carboxyvinyl)-D-glucosamine + NADPH + H+ (R03192, EC 1.3.1.98). Catalysed by UDP-N-acetylmuramate dehydrogenase: murB.

Glycolysis, core module involving three-carbon compounds (module M00002, complete in this genome):
(1) Glycerone phosphate <=> D-Glyceraldehyde 3-phosphate. D-Glyceraldehyde 3-phosphate <=> Glycerone phosphate (R01015, EC 5.3.1.1). Catalysed by triosephosphate isomerase (TIM): tpiA (LV469_07165).
(2) D-Glyceraldehyde 3-phosphate <=> 3-Phospho-D-glyceroyl phosphate. D-Glyceraldehyde 3-phosphate + Orthophosphate + NAD+ <=> 3-Phospho-D-glyceroyl phosphate + NADH + H+ (R01061, EC 1.2.1.12). Catalysed by glyceraldehyde 3-phosphate dehydrogenase (phosphorylating): gap (LV469_06250), gap (LV469_07155).
(3) 3-Phospho-D-glyceroyl phosphate <=> 3-Phospho-D-glycerate. ATP + 3-Phospho-D-glycerate <=> ADP + 3-Phospho-D-glyceroyl phosphate (R01512, EC 2.7.2.3). Catalysed by phosphoglycerate kinase: LV469_07160.
(4) 3-Phospho-D-glycerate <=> 2-Phospho-D-glycerate. 2-Phospho-D-glycerate <=> 3-Phospho-D-glycerate (R01518, EC 5.4.2.12). Catalysed by 2,3-bisphosphoglycerate-independent phosphoglycerate mutase: gpmI (LV469_07170); 2,3-bisphosphoglycerate-independent phosphoglycerate mutase: apgM (LV469_07245).
(5) 2-Phospho-D-glycerate <=> Phosphoenolpyruvate. 2-Phospho-D-glycerate <=> Phosphoenolpyruvate + H2O (R00658, EC 4.2.1.11). Catalysed by enolase 1/2/3: eno (LV469_07175).
(6) Phosphoenolpyruvate <=> Pyruvate. ATP + Pyruvate <=> ADP + Phosphoenolpyruvate (R00200, EC 2.7.1.40). Catalysed by pyruvate kinase: pyk (LV469_07260).

Pentose phosphate pathway, non-oxidative phase, fructose-6P => ribose-5P (module M00007, complete in this genome):
(1) D-Fructose 6-phosphate + D-Glyceraldehyde 3-phosphate <=> D-Erythrose 4-phosphate + D-Xylulose 5-phosphate (R01067, EC 2.2.1.1). Catalysed by transketolase: tkt (LV469_03770).
(2) D-Erythrose 4-phosphate + D-Fructose 6-phosphate <=> Sedoheptulose 7-phosphate + D-Glyceraldehyde 3-phosphate. Sedoheptulose 7-phosphate + D-Glyceraldehyde 3-phosphate <=> D-Erythrose 4-phosphate + D-Fructose 6-phosphate (R08575, EC 2.2.1.2). Catalysed by transaldolase: fsa (LV469_02425).
(3) Sedoheptulose 7-phosphate + D-Glyceraldehyde 3-phosphate <=> D-Ribose 5-phosphate + D-Xylulose 5-phosphate (R01641, EC 2.2.1.1). Catalysed by transketolase: tkt.
(4) D-Xylulose 5-phosphate <=> D-Ribulose 5-phosphate. D-Ribulose 5-phosphate <=> D-Xylulose 5-phosphate (R01529, EC 5.1.3.1). Catalysed by ribulose-phosphate 3-epimerase: rpe (LV469_01505).
(5) D-Ribulose 5-phosphate <=> D-Ribose 5-phosphate. D-Ribose 5-phosphate <=> D-Ribulose 5-phosphate (R01056, EC 5.3.1.6). Catalysed by ribose 5-phosphate isomerase B: rpiB (LV469_06335).

Coenzyme A biosynthesis, pantothenate => CoA (module M00120, complete in this genome):
(1) Pantothenate <=> D-4'-Phosphopantothenate. ATP + Pantothenate <=> ADP + D-4'-Phosphopantothenate (R03018, EC 2.7.1.33). Catalysed by type III pantothenate kinase: LV469_08850.
(2) D-4'-Phosphopantothenate <=> (R)-4'-Phosphopantothenoyl-L-cysteine. CTP + D-4'-Phosphopantothenate + L-Cysteine <=> CMP + Diphosphate + (R)-4'-Phosphopantothenoyl-L-cysteine (R04231, EC 6.3.2.5). Catalysed by phosphopantothenoylcysteine decarboxylase / phosphopantothenate---cysteine ligase: coaBC (LV469_01455).
(3) (R)-4'-Phosphopantothenoyl-L-cysteine <=> Pantetheine 4'-phosphate. (R)-4'-Phosphopantothenoyl-L-cysteine <=> Pantetheine 4'-phosphate + CO2 (R03269, EC 4.1.1.36). Catalysed by phosphopantothenoylcysteine decarboxylase / phosphopantothenate---cysteine ligase: coaBC.
(4) Pantetheine 4'-phosphate <=> Dephospho-CoA. ATP + Pantetheine 4'-phosphate <=> Diphosphate + Dephospho-CoA (R03035, EC 2.7.7.3). Catalysed by pantetheine-phosphate adenylyltransferase: coaD (LV469_01550).
(5) Dephospho-CoA <=> CoA. ATP + Dephospho-CoA <=> ADP + CoA (R00130, EC 2.7.1.24). Catalysed by dephospho-CoA kinase: coaE (LV469_03440).

Thiamine salvage pathway, HMP/HET => TMP (module M00899, complete in this genome):
(1) 5-(2-Hydroxyethyl)-4-methylthiazole <=> 4-Methyl-5-(2-phosphooxyethyl)thiazole. ATP + 5-(2-Hydroxyethyl)-4-methylthiazole <=> ADP + 4-Methyl-5-(2-phosphooxyethyl)thiazole (R04448, EC 2.7.1.50). Catalysed by hydroxyethylthiazole kinase: thiM (LV469_03115).
(2) New starting compound: 4-Amino-5-hydroxymethyl-2-methylpyrimidine <=> 4-Amino-2-methyl-5-(phosphooxymethyl)pyrimidine. ATP + 4-Amino-5-hydroxymethyl-2-methylpyrimidine <=> ADP + 4-Amino-2-methyl-5-(phosphooxymethyl)pyrimidine (R03471, EC 2.7.1.49). Catalysed by hydroxymethylpyrimidine/phosphomethylpyrimidine kinase: thiD (LV469_03130).
(3) 4-Amino-2-methyl-5-(phosphooxymethyl)pyrimidine <=> 4-Amino-5-hydroxymethyl-2-methylpyrimidine diphosphate. ATP + 4-Amino-2-methyl-5-(phosphooxymethyl)pyrimidine <=> ADP + 4-Amino-5-hydroxymethyl-2-methylpyrimidine diphosphate (R04509, EC 2.7.4.7). Catalysed by hydroxymethylpyrimidine/phosphomethylpyrimidine kinase: thiD.
(4) 4-Amino-5-hydroxymethyl-2-methylpyrimidine diphosphate + 4-Methyl-5-(2-phosphooxyethyl)thiazole <=> Thiamin monophosphate. 4-Amino-5-hydroxymethyl-2-methylpyrimidine diphosphate + 4-Methyl-5-(2-phosphooxyethyl)thiazole <=> Diphosphate + Thiamin monophosphate (R03223, EC 2.5.1.3). Catalysed by thiamine-phosphate pyrophosphorylase: thiE (LV469_03110).

C10-C20 isoprenoid biosynthesis, bacteria (module M00364, complete in this genome):
(1) Dimethylallyl diphosphate + Isopentenyl diphosphate <=> Geranyl diphosphate. Dimethylallyl diphosphate + Isopentenyl diphosphate <=> Diphosphate + Geranyl diphosphate (R01658, EC 2.5.1.1). Catalysed by geranylgeranyl diphosphate synthase, type II: LV469_01785.
(2) Geranyl diphosphate + Isopentenyl diphosphate <=> trans,trans-Farnesyl diphosphate. Geranyl diphosphate + Isopentenyl diphosphate <=> Diphosphate + trans,trans-Farnesyl diphosphate (R02003, EC 2.5.1.10). Catalysed by geranylgeranyl diphosphate synthase, type II: LV469_01785.
(3) trans,trans-Farnesyl diphosphate + Isopentenyl diphosphate <=> Geranylgeranyl diphosphate. trans,trans-Farnesyl diphosphate + Isopentenyl diphosphate <=> Diphosphate + Geranylgeranyl diphosphate (R02061, EC 2.5.1.29). Catalysed by geranylgeranyl diphosphate synthase, type II: LV469_01785.

Phosphate acetyltransferase-acetate kinase pathway, acetyl-CoA => acetate (module M00579, complete in this genome):
(1) Acetyl-CoA <=> Acetyl phosphate. Acetyl-CoA + Orthophosphate <=> CoA + Acetyl phosphate (R00230, EC 2.3.1.8). Catalysed by phosphate acetyltransferase: pta (LV469_07430).
(2) Acetyl phosphate <=> Acetate. ATP + Acetate <=> ADP + Acetyl phosphate (R00315, EC 2.7.2.1). Catalysed by acetate kinase: LV469_01565.

Reductive pentose phosphate cycle (Calvin cycle) (module M00165, partly present):
(1) CO2 + D-Ribulose 1,5-bisphosphate <=> 3-Phospho-D-glycerate. Reaction R00024. No gene is listed for this step.
(2) 3-Phospho-D-glycerate <=> 3-Phospho-D-glyceroyl phosphate. Reaction R01512 (LV469_07160), as in step 3 of module M00002.
(3) 3-Phospho-D-glyceroyl phosphate <=> D-Glyceraldehyde 3-phosphate. Reaction R01061 (gap), as in step 2 of module M00002.
(4) D-Glyceraldehyde 3-phosphate <=> Glycerone phosphate. Reaction R01015 (tpiA), as in step 1 of module M00002.
(5) D-Glyceraldehyde 3-phosphate + Glycerone phosphate <=> D-Fructose 1,6-bisphosphate. D-Fructose 1,6-bisphosphate <=> Glycerone phosphate + D-Glyceraldehyde 3-phosphate (R01068, EC 4.1.2.13). Catalysed by fructose-bisphosphate aldolase, class I: LV469_03715.
(6) D-Fructose 1,6-bisphosphate <=> D-Fructose 6-phosphate. D-Fructose 1,6-bisphosphate + H2O <=> D-Fructose 6-phosphate + Orthophosphate (R00762, EC 3.1.3.11). Catalysed by fructose-1,6-bisphosphatase II: glpX (LV469_02420).
(7) D-Fructose 6-phosphate + D-Glyceraldehyde 3-phosphate <=> D-Erythrose 4-phosphate + D-Xylulose 5-phosphate. Reaction R01067 (tkt), as in step 1 of module M00007.
(8) D-Erythrose 4-phosphate + Glycerone phosphate <=> Sedoheptulose 1,7-bisphosphate. Sedoheptulose 1,7-bisphosphate <=> Glycerone phosphate + D-Erythrose 4-phosphate (R01829, EC 4.1.2.13). Catalysed by fructose-bisphosphate aldolase, class I: LV469_03715.
(9) From the product of step 7: D-Erythrose 4-phosphate + D-Fructose 6-phosphate <=> Sedoheptulose 7-phosphate + D-Glyceraldehyde 3-phosphate. Reaction R08575 (fsa), as in step 2 of module M00007.
(10) From the product of step 8: Sedoheptulose 1,7-bisphosphate <=> Sedoheptulose 7-phosphate. Reaction R01845. No gene is listed for this step.
(11) Sedoheptulose 7-phosphate + D-Glyceraldehyde 3-phosphate <=> D-Ribose 5-phosphate + D-Xylulose 5-phosphate. Reaction R01641 (tkt), as in step 3 of module M00007.
(12) D-Ribose 5-phosphate <=> D-Ribulose 5-phosphate. Reaction R01056 (rpiB), as in step 5 of module M00007.
(13) From the product of step 11: D-Xylulose 5-phosphate <=> D-Ribulose 5-phosphate. Reaction R01529 (rpe), as in step 4 of module M00007.
(14) D-Ribulose 5-phosphate <=> D-Ribulose 1,5-bisphosphate. Reaction R01523. No gene is listed for this step.

De novo purine biosynthesis, PRPP + glutamine => IMP (module M00048, partly present):
(1) 5-Phospho-alpha-D-ribose 1-diphosphate + L-Glutamine <=> 5-Phosphoribosylamine. 5-Phosphoribosylamine + Diphosphate + L-Glutamate <=> L-Glutamine + 5-Phospho-alpha-D-ribose 1-diphosphate + H2O (R01072, EC 2.4.2.14). Catalysed by amidophosphoribosyltransferase: purF (LV469_05535).
(2) 5-Phosphoribosylamine <=> 5'-Phosphoribosylglycinamide. ATP + 5-Phosphoribosylamine + Glycine <=> ADP + Orthophosphate + 5'-Phosphoribosylglycinamide (R04144, EC 6.3.4.13). Catalysed by phosphoribosylamine---glycine ligase: purD (LV469_05515).
(3) 5'-Phosphoribosylglycinamide <=> 5'-Phosphoribosyl-N-formylglycinamide. 10-Formyltetrahydrofolate + 5'-Phosphoribosylglycinamide <=> Tetrahydrofolate + 5'-Phosphoribosyl-N-formylglycinamide (R04325, EC 2.1.2.2). Catalysed by phosphoribosylglycinamide formyltransferase 1: purN (LV469_05525).
(4) 5'-Phosphoribosyl-N-formylglycinamide <=> 2-(Formamido)-N1-(5'-phosphoribosyl)acetamidine. ATP + 5'-Phosphoribosyl-N-formylglycinamide + L-Glutamine + H2O <=> ADP + Orthophosphate + 2-(Formamido)-N1-(5'-phosphoribosyl)acetamidine + L-Glutamate (R04463, EC 6.3.5.3). Catalysed by phosphoribosylformylglycinamidine synthase: LV469_05540.
(5) 2-(Formamido)-N1-(5'-phosphoribosyl)acetamidine <=> Aminoimidazole ribotide. ATP + 2-(Formamido)-N1-(5'-phosphoribosyl)acetamidine <=> ADP + Orthophosphate + Aminoimidazole ribotide (R04208, EC 6.3.3.1). Catalysed by phosphoribosylformylglycinamidine cyclo-ligase: purM (LV469_05530).
(6) Aminoimidazole ribotide <=> 5-Carboxyamino-1-(5-phospho-D-ribosyl)imidazole. ATP + Aminoimidazole ribotide + HCO3- <=> ADP + Orthophosphate + 5-Carboxyamino-1-(5-phospho-D-ribosyl)imidazole (R07404, EC 6.3.4.18). Catalysed by 5-(carboxyamino)imidazole ribonucleotide synthase: LV469_05545.
(7) 5-Carboxyamino-1-(5-phospho-D-ribosyl)imidazole <=> 1-(5-Phospho-D-ribosyl)-5-amino-4-imidazolecarboxylate (R07405, EC 5.4.99.18). Catalysed by 5-(carboxyamino)imidazole ribonucleotide mutase: purE (LV469_05550).
(8) 1-(5-Phospho-D-ribosyl)-5-amino-4-imidazolecarboxylate <=> 1-(5'-Phosphoribosyl)-5-amino-4-(N-succinocarboxamide)-imidazole. ATP + 1-(5-Phospho-D-ribosyl)-5-amino-4-imidazolecarboxylate + L-Aspartate <=> ADP + Orthophosphate + 1-(5'-Phosphoribosyl)-5-amino-4-(N-succinocarboxamide)-imidazole (R04591, EC 6.3.2.6). Catalysed by phosphoribosylaminoimidazole-succinocarboxamide synthase: LV469_05555.
(9) 1-(5'-Phosphoribosyl)-5-amino-4-(N-succinocarboxamide)-imidazole <=> 1-(5'-Phosphoribosyl)-5-amino-4-imidazolecarboxamide. Reaction R04559. No gene is listed for this step.
(10) 1-(5'-Phosphoribosyl)-5-amino-4-imidazolecarboxamide <=> 1-(5'-Phosphoribosyl)-5-formamido-4-imidazolecarboxamide. 10-Formyltetrahydrofolate + 1-(5'-Phosphoribosyl)-5-amino-4-imidazolecarboxamide <=> Tetrahydrofolate + 1-(5'-Phosphoribosyl)-5-formamido-4-imidazolecarboxamide (R04560, EC 2.1.2.3). Catalysed by phosphoribosylaminoimidazolecarboxamide formyltransferase / IMP cyclohydrolase: purH (LV469_05520).
(11) 1-(5'-Phosphoribosyl)-5-formamido-4-imidazolecarboxamide <=> IMP. IMP + H2O <=> 1-(5'-Phosphoribosyl)-5-formamido-4-imidazolecarboxamide (R01127, EC 3.5.4.10). Catalysed by phosphoribosylaminoimidazolecarboxamide formyltransferase / IMP cyclohydrolase: purH.

C5 isoprenoid biosynthesis, non-mevalonate pathway (module M00096, partly present):
(1) D-Glyceraldehyde 3-phosphate + Pyruvate <=> 1-Deoxy-D-xylulose 5-phosphate. Reaction R05636. No gene is listed for this step.
(2) 1-Deoxy-D-xylulose 5-phosphate <=> 2-C-Methyl-D-erythritol 4-phosphate. Reaction R05688. No gene is listed for this step.
(3) 2-C-Methyl-D-erythritol 4-phosphate <=> 4-(Cytidine 5'-diphospho)-2-C-methyl-D-erythritol. 2-C-Methyl-D-erythritol 4-phosphate + CTP <=> 4-(Cytidine 5'-diphospho)-2-C-methyl-D-erythritol + Diphosphate (R05633, EC 2.7.7.60). Catalysed by 2-C-methyl-D-erythritol 4-phosphate cytidylyltransferase: ispD (LV469_02435).
(4) 4-(Cytidine 5'-diphospho)-2-C-methyl-D-erythritol <=> 2-Phospho-4-(cytidine 5'-diphospho)-2-C-methyl-D-erythritol. 4-(Cytidine 5'-diphospho)-2-C-methyl-D-erythritol + ATP <=> 2-Phospho-4-(cytidine 5'-diphospho)-2-C-methyl-D-erythritol + ADP (R05634, EC 2.7.1.148). Catalysed by 4-diphosphocytidyl-2-C-methyl-D-erythritol kinase: ispE (LV469_05500).
(5) 2-Phospho-4-(cytidine 5'-diphospho)-2-C-methyl-D-erythritol <=> 2-C-Methyl-D-erythritol 2,4-cyclodiphosphate. 2-Phospho-4-(cytidine 5'-diphospho)-2-C-methyl-D-erythritol <=> 2-C-Methyl-D-erythritol 2,4-cyclodiphosphate + CMP (R05637, EC 4.6.1.12). Catalysed by 2-C-methyl-D-erythritol 2,4-cyclodiphosphate synthase: ispF (LV469_02430).
(6) 2-C-Methyl-D-erythritol 2,4-cyclodiphosphate <=> 1-Hydroxy-2-methyl-2-butenyl 4-diphosphate. 2-C-Methyl-D-erythritol 2,4-cyclodiphosphate + 2 Reduced ferredoxin <=> 1-Hydroxy-2-methyl-2-butenyl 4-diphosphate + H2O + 2 Oxidized ferredoxin (R08689, EC 1.17.7.1). Catalysed by (E)-4-hydroxy-3-methylbut-2-enyl-diphosphate synthase: ispG (LV469_01135). Alternatively: 1-Hydroxy-2-methyl-2-butenyl 4-diphosphate + H2O + Oxidized flavodoxin <=> 2-C-Methyl-D-erythritol 2,4-cyclodiphosphate + Reduced flavodoxin (R10859, EC 1.17.7.3). Catalysed by (E)-4-hydroxy-3-methylbut-2-enyl-diphosphate synthase: ispG.
(7) 1-Hydroxy-2-methyl-2-butenyl 4-diphosphate <=> Isopentenyl diphosphate. 1-Hydroxy-2-methyl-2-butenyl 4-diphosphate + 2 Reduced ferredoxin + 2 H+ <=> Isopentenyl diphosphate + 2 Oxidized ferredoxin + H2O (R05884, EC 1.17.7.4). Catalysed by 4-hydroxy-3-methylbut-2-en-1-yl diphosphate reductase: LV469_01855.
(8) Isopentenyl diphosphate <=> Dimethylallyl diphosphate (R01123, EC 5.3.3.2). Catalysed by isopentenyl-diphosphate Delta-isomerase: fni (LV469_01015).

De novo pyrimidine biosynthesis, glutamine (+ PRPP) => UMP (module M00051, partly present):
(1) L-Glutamine <=> Carbamoyl phosphate. Reaction R00575. No gene is listed for this step.
(2) Carbamoyl phosphate <=> N-Carbamoyl-L-aspartate. Carbamoyl phosphate + L-Aspartate <=> Orthophosphate + N-Carbamoyl-L-aspartate (R01397, EC 2.1.3.2). Catalysed by aspartate carbamoyltransferase catalytic subunit: pyrB (LV469_06820); aspartate carbamoyltransferase regulatory subunit: LV469_06825.
(3) N-Carbamoyl-L-aspartate <=> (S)-Dihydroorotate. (S)-Dihydroorotate + H2O <=> N-Carbamoyl-L-aspartate (R01993, EC 3.5.2.3). Catalysed by dihydroorotase: LV469_06850.
(4) (S)-Dihydroorotate <=> Orotate. (S)-Dihydroorotate + NAD+ <=> Orotate + H+ + NADH (R01869, EC 1.3.1.14). Catalysed by dihydroorotate dehydrogenase electron transfer subunit: LV469_06835; dihydroorotate dehydrogenase (NAD+) catalytic subunit: LV469_06840.
(5) Orotate + 5-Phospho-alpha-D-ribose 1-diphosphate <=> Orotidine 5'-phosphate. Orotidine 5'-phosphate + Diphosphate <=> Orotate + 5-Phospho-alpha-D-ribose 1-diphosphate (R01870, EC 2.4.2.10). Catalysed by orotate phosphoribosyltransferase: pyrE (LV469_06845).
(6) Orotidine 5'-phosphate <=> UMP. Orotidine 5'-phosphate <=> UMP + CO2 (R00965, EC 4.1.1.23). Catalysed by orotidine-5'-phosphate decarboxylase: pyrF (LV469_06830).

Guanine ribonucleotide biosynthesis, IMP => GDP,GTP (module M00050, partly present):
(1) IMP <=> Xanthosine 5'-phosphate. IMP + NAD+ + H2O <=> Xanthosine 5'-phosphate + NADH + H+ (R01130, EC 1.1.1.205). Catalysed by IMP dehydrogenase: guaB (LV469_02485).
(2) Xanthosine 5'-phosphate <=> GMP. ATP + Xanthosine 5'-phosphate + Ammonia <=> AMP + Diphosphate + GMP (R01230, EC 6.3.5.2). Catalysed by GMP synthase (glutamine-hydrolysing): guaA (LV469_00800). Alternatively: ATP + Xanthosine 5'-phosphate + L-Glutamine + H2O <=> AMP + Diphosphate + GMP + L-Glutamate (R01231, EC 6.3.5.2). Catalysed by GMP synthase (glutamine-hydrolysing): guaA.
(3) GMP <=> GDP. ATP + GMP <=> ADP + GDP (R00332, EC 2.7.4.8). Catalysed by guanylate kinase: gmk (LV469_01445), LV469_04685.
(4) GDP <=> GTP. Reaction R00330. No gene is listed for this step.

Deoxyribonucleotide biosynthesis, ADP/GDP/CDP/UDP => dATP/dGTP/dCTP/dUTP (module M00053, partly present):
(1) ADP <=> dADP. dADP + Thioredoxin disulfide + H2O <=> Thioredoxin + ADP (R02017, EC 1.17.4.1). Catalysed by ribonucleoside-diphosphate reductase alpha chain: LV469_07795; ribonucleoside-diphosphate reductase beta chain: LV469_07790.
(2) dADP <=> dATP. Reaction R01137. No gene is listed for this step.
(3) New starting compound: GDP <=> dGDP. dGDP + Thioredoxin disulfide + H2O <=> GDP + Thioredoxin (R02019, EC 1.17.4.1). Catalysed by ribonucleoside-diphosphate reductase alpha chain: LV469_07795; ribonucleoside-diphosphate reductase beta chain: LV469_07790.
(4) dGDP <=> dGTP. Reaction R01857. No gene is listed for this step.
(5) New starting compound: CDP <=> dCDP. dCDP + Thioredoxin disulfide + H2O <=> Thioredoxin + CDP (R02024, EC 1.17.4.1). Catalysed by ribonucleoside-diphosphate reductase alpha chain: LV469_07795; ribonucleoside-diphosphate reductase beta chain: LV469_07790.
(6) dCDP <=> dCTP. Reaction R02326. No gene is listed for this step.
(7) New starting compound: UDP <=> dUDP. dUDP + Thioredoxin disulfide + H2O <=> Thioredoxin + UDP (R02018, EC 1.17.4.1). Catalysed by ribonucleoside-diphosphate reductase alpha chain: LV469_07795; ribonucleoside-diphosphate reductase beta chain: LV469_07790.
(8) dUDP <=> dUTP. Reaction R02331. No gene is listed for this step.

Pyrimidine deoxyribonucleotide biosynthesis, UDP => dTTP (module M00938, partly present):
(1) UDP <=> dUDP. Reaction R02018 (LV469_07795, LV469_07790), as in step 7 of module M00053.
(2) dUDP <=> dUTP. Reaction R02331. No gene is listed for this step.
(3) dUTP <=> dUMP. dUTP + H2O <=> dUMP + Diphosphate (R02100, EC 3.6.1.23). Catalysed by dUTP diphosphatase: dut (LV469_01195).
(4) dUMP <=> dTMP. 5,10-Methylenetetrahydrofolate + dUMP + NADPH + H+ <=> Tetrahydrofolate + dTMP + NADP+ (R06613, EC 2.1.1.148). Catalysed by thymidylate synthase (FAD): thyX (LV469_06530).
(5) dTMP <=> dTDP. ATP + dTMP <=> ADP + dTDP (R02094, EC 2.7.4.9). Catalysed by dTMP kinase: tmk (LV469_07635).
(6) dTDP <=> dTTP. Reaction R02093. No gene is listed for this step.

Adenine ribonucleotide degradation, AMP => Urate (module M00958, partly present):
(1) AMP <=> IMP. Reaction R00181. No gene is listed for this step.
(2) IMP <=> Inosine. IMP + H2O <=> Inosine + Orthophosphate (R01126, EC 3.1.3.5). Catalysed by 5'/3'-nucleotidase: surE (LV469_07195).
(3) From the substrate of step 1: AMP <=> Adenosine. AMP + H2O <=> Adenosine + Orthophosphate (R00183, EC 3.1.3.5). Catalysed by 5'/3'-nucleotidase: surE.
(4) Adenosine <=> Inosine. Adenosine + H2O <=> Inosine + Ammonia (R01560, EC 3.5.4.4). Catalysed by purine-nucleoside/S-methyl-5'-thioadenosine phosphorylase / adenosine deaminase: pgeF (LV469_04020).
(5) Inosine <=> Hypoxanthine. Inosine + Orthophosphate <=> Hypoxanthine + alpha-D-Ribose 1-phosphate (R01863, EC 2.4.2.1). Catalysed by purine-nucleoside phosphorylase: LV469_01805; purine-nucleoside phosphorylase: deoD (LV469_03695); purine-nucleoside/S-methyl-5'-thioadenosine phosphorylase / adenosine deaminase: pgeF.
(6) Hypoxanthine <=> Xanthine. Reaction R01768 or R01769. No gene is listed for this step.
(7) Xanthine <=> Urate. Reaction R02103 or R02107. No gene is listed for this step.

Pyrimidine ribonucleotide biosynthesis, UMP => UDP/UTP,CDP/CTP (module M00052, partly present):
(1) UMP <=> UDP. ATP + UMP <=> ADP + UDP (R00158, EC 2.7.4.22). Catalysed by uridylate kinase: pyrH (LV469_01110).
(2) UDP <=> UTP. Reaction R00156. No gene is listed for this step.
(3) UTP <=> CTP. ATP + UTP + Ammonia <=> ADP + Orthophosphate + CTP (R00571, EC 6.3.4.2). Catalysed by CTP synthase: LV469_07265. Alternatively: ATP + UTP + L-Glutamine + H2O <=> ADP + Orthophosphate + CTP + L-Glutamate (R00573, EC 6.3.4.2). Catalysed by CTP synthase: LV469_07265.
(4) CTP <=> CDP. Reaction R00570. No gene is listed for this step.

C1-unit interconversion, prokaryotes (module M00140, partly present):
(1) Tetrahydrofolate <=> 5,10-Methylenetetrahydrofolate. Reaction R00945. No gene is listed for this step.
(2) 5,10-Methylenetetrahydrofolate <=> 5,10-Methenyltetrahydrofolate. 5,10-Methylenetetrahydrofolate + NADP+ <=> 5,10-Methenyltetrahydrofolate + NADPH (R01220, EC 1.5.1.5). Catalysed by methylenetetrahydrofolate dehydrogenase (NADP+) / methenyltetrahydrofolate cyclohydrolase: LV469_07780.
(3) 5,10-Methenyltetrahydrofolate <=> 10-Formyltetrahydrofolate. 5,10-Methenyltetrahydrofolate + H2O <=> 10-Formyltetrahydrofolate + H+ (R01655, EC 3.5.4.9). Catalysed by methylenetetrahydrofolate dehydrogenase (NADP+) / methenyltetrahydrofolate cyclohydrolase: LV469_07780.
(4) 10-Formyltetrahydrofolate <=> Tetrahydrofolate. Tetrahydrofolate + Formate + ATP <=> ADP + Orthophosphate + 10-Formyltetrahydrofolate (R00943, EC 6.3.4.3). Catalysed by formate--tetrahydrofolate ligase: LV469_04740.

Thiamine biosynthesis, archaea, AIR (+ NAD+) => TMP/TPP (module M00896, partly present):
(1) Glycine + NAD+ <=> ADP-5-ethyl-4-methylthiazole-2-carboxylate. Reaction R12026. No gene is listed for this step.
(2) ADP-5-ethyl-4-methylthiazole-2-carboxylate <=> 2-(2-Carboxy-4-methylthiazol-5-yl)ethyl phosphate. Reaction R10711. No gene is listed for this step.
(3) New starting compound: Aminoimidazole ribotide <=> 4-Amino-2-methyl-5-(phosphooxymethyl)pyrimidine. Aminoimidazole ribotide + S-Adenosyl-L-methionine <=> 4-Amino-2-methyl-5-(phosphooxymethyl)pyrimidine + 5'-Deoxyadenosine + L-Methionine + Formate + CO (R03472, EC 4.1.99.17). Catalysed by phosphomethylpyrimidine synthase: thiC (LV469_07075).
(4) 4-Amino-2-methyl-5-(phosphooxymethyl)pyrimidine <=> 4-Amino-5-hydroxymethyl-2-methylpyrimidine diphosphate. Reaction R04509 (thiD), as in step 3 of module M00899.
(5) 4-Amino-5-hydroxymethyl-2-methylpyrimidine diphosphate + 2-(2-Carboxy-4-methylthiazol-5-yl)ethyl phosphate <=> Thiamin monophosphate. 4-Amino-5-hydroxymethyl-2-methylpyrimidine diphosphate + 2-(2-Carboxy-4-methylthiazol-5-yl)ethyl phosphate <=> Thiamin monophosphate + Diphosphate + CO2 (R10712, EC 2.5.1.3). Catalysed by thiamine-phosphate pyrophosphorylase: thiE.
(6) Thiamin monophosphate <=> Thiamin diphosphate. Reaction R00617. No gene is listed for this step.

Methionine degradation (module M00035, partly present):
(1) L-Methionine <=> S-Adenosyl-L-methionine. Orthophosphate + Diphosphate + S-Adenosyl-L-methionine <=> ATP + L-Methionine + H2O (R00177, EC 2.5.1.6). Catalysed by S-adenosylmethionine synthetase: metK (LV469_03675), LV469_05325, LV469_06050.
(2) S-Adenosyl-L-methionine <=> S-Adenosyl-L-homocysteine. S-Adenosyl-L-methionine + DNA cytosine <=> S-Adenosyl-L-homocysteine + 5-Methylcytosine in DNA (R04858, EC 2.1.1.37). Catalysed by DNA (cytosine-5)-methyltransferase 1: dcm (LV469_00120), LV469_05315, LV469_05405.
(3) S-Adenosyl-L-homocysteine <=> L-Homocysteine. Reaction R00192. No gene is listed for this step.
(4) L-Serine + L-Homocysteine <=> L-Cystathionine. Reaction R01290. No gene is listed for this step.

Guanine ribonucleotide degradation, GMP => Urate (module M00959, partly present):
(1) GMP <=> Guanosine. GMP + H2O <=> Guanosine + Orthophosphate (R01227, EC 3.1.3.5). Catalysed by 5'/3'-nucleotidase: surE.
